Valine, leucine and isoleucine degradation - Candidatus Endomicrobiellum trichonymphae Rs-D17
KEGG pathway eti00280
Organism: Candidatus Endomicrobiellum trichonymphae Rs-D17 (Prokaryotes > Bacteria > Elusimicrobiota > Endomicrobiellum)
Genes are placed on KEGG's reference pathway by orthology. The organism may not use every step.
Only part of this genome's gene assignments is listed here.
Class: Metabolism > Amino acid metabolism

Reactions:
L-Leucine <=> 4-Methyl-2-oxopentanoate. L-Leucine + 2-Oxoglutarate <=> 4-Methyl-2-oxopentanoate + L-Glutamate (R01090, EC 2.6.1.42). Catalysed by branched-chain amino acid aminotransferase: ilvE (RSTT_607).
Enzyme N6-(dihydrolipoyl)lysine => Enzyme N6-(lipoyl)lysine. Enzyme N6-(dihydrolipoyl)lysine + NAD+ <=> Enzyme N6-(lipoyl)lysine + NADH + H+ (R07618, EC 1.8.1.4). Catalysed by dihydrolipoyl dehydrogenase: pdhD (RSTT_445).
L-Valine <=> 3-Methyl-2-oxobutanoic acid. L-Valine + 2-Oxoglutarate <=> 3-Methyl-2-oxobutanoic acid + L-Glutamate (R01214, EC 2.6.1.42). Catalysed by branched-chain amino acid aminotransferase: ilvE.
L-Isoleucine <=> (S)-3-Methyl-2-oxopentanoic acid. L-Isoleucine + 2-Oxoglutarate <=> (S)-3-Methyl-2-oxopentanoic acid + L-Glutamate (R02199, EC 2.6.1.42). Catalysed by branched-chain amino acid aminotransferase: ilvE.
